Lactobacillus senmaizukei DSM 21775 = NBRC 103853 (Tjmoutinho/Lactobacillus): Reactions with no subsystem (part 2 of 2)
Organism: Levilactobacillus senmaizukei DSM 21775 = NBRC 103853
319 reactions and 200 genes.

- 8-methyl-3-hydroxy-decanoyl-ACP -> H2O + 8-methyl-trans-dec-2-enoyl-ACP in the cytosol. 8-methyl-3-hydroxy-decanoyl-ACP hydro-lyase (EC 4.2.1.0), no gene assigned.
- NADH + H+ + 8-methyl-trans-dec-2-enoyl-ACP -> NAD + 8-methyl-decanoyl-ACP in the cytosol. 8-methyl-trans-dec-2-enoyl-ACP:NAD+ oxidoreductase (A-specific) (EC 1.3.1.0), encoded by 1423803_._4_._peg_._2113.
- Malonyl-acyl-carrierprotein- + 8-methyl-decanoyl-ACP -> CO2 + ACP + 10-methyl-3-oxo-dodecanoyl-ACP in the cytosol. 8-methyl-decanoyl-ACP:malonyl-[acyl-carrier-protein] C-acyltransferase (decarboxylating) (EC 2.3.1.0), encoded by 1423803_._4_._peg_._2103 and 1423803_._4_._peg_._2107.
- NADPH + H+ + 10-methyl-3-oxo-dodecanoyl-ACP -> NADP + 10-methyl-3-hydroxy-dodecanoyl-ACP in the cytosol. 10-methyl-3-oxo-dodecanoyl-ACP:NADP+ oxidoreductase (EC 1.1.1.0), no gene assigned.
- 10-methyl-3-hydroxy-dodecanoyl-ACP -> H2O + 10-methyl-trans-dodec-2-enoyl-ACP in the cytosol. 10-methyl-3-hydroxy-dodecanoyl-ACP hydro-lyase (EC 4.2.1.0), no gene assigned.
- NADH + H+ + 10-methyl-trans-dodec-2-enoyl-ACP -> NAD + 10-methyl-dodecanoyl-ACP in the cytosol. 10-methyl-trans-dodec-2-enoyl-ACP:NAD+ oxidoreductase (A-specific) (EC 1.3.1.0), encoded by 1423803_._4_._peg_._2113.
- Malonyl-acyl-carrierprotein- + 10-methyl-dodecanoyl-ACP -> CO2 + ACP + 12-methyl-3-oxo-tetra-decanoyl-ACP in the cytosol. 10-methyl-dodecanoyl-ACP:malonyl-[acyl-carrier-protein] C-acyltransferase (decarboxylating) (EC 2.3.1.0), encoded by 1423803_._4_._peg_._2103 and 1423803_._4_._peg_._2107.
- NADPH + H+ + 12-methyl-3-oxo-tetra-decanoyl-ACP -> NADP + 12-methyl-3-hydroxy-tetra-decanoyl-ACP in the cytosol. 12-methyl-3-oxo-tetra-decanoyl-ACP:NADP+ oxidoreductase (EC 1.1.1.0), no gene assigned.
- 12-methyl-3-hydroxy-tetra-decanoyl-ACP -> H2O + 12-methyl-trans-tetra-dec-2-enoyl-ACP in the cytosol. 12-methyl-3-hydroxy-tetra-decanoyl-ACP hydro-lyase (EC 4.2.1.0), no gene assigned.
- NADH + H+ + 12-methyl-trans-tetra-dec-2-enoyl-ACP -> NAD + 12-methyl-tetra-decanoyl-ACP in the cytosol. 12-methyl-trans-tetra-dec-2-enoyl-ACP:NAD+ oxidoreductase (A-specific) (EC 1.3.1.0), encoded by 1423803_._4_._peg_._2113.
- Malonyl-acyl-carrierprotein- + 12-methyl-tetra-decanoyl-ACP -> CO2 + ACP + 14-methyl-3-oxo-hexa-decanoyl-ACP in the cytosol. 12-methyl-tetra-decanoyl-ACP:malonyl-[acyl-carrier-protein] C-acyltransferase (decarboxylating) (EC 2.3.1.0), encoded by 1423803_._4_._peg_._2103 and 1423803_._4_._peg_._2107.
- NADPH + H+ + 14-methyl-3-oxo-hexa-decanoyl-ACP -> NADP + 14-methyl-3-hydroxy-hexa-decanoyl-ACP in the cytosol. 14-methyl-3-oxo-hexa-decanoyl-ACP:NADP+ oxidoreductase (EC 1.1.1.0), no gene assigned.
- 14-methyl-3-hydroxy-hexa-decanoyl-ACP -> H2O + 14-methyl-trans-hexa-dec-2-enoyl-ACP in the cytosol. 14-methyl-3-hydroxy-hexa-decanoyl-ACP hydro-lyase (EC 4.2.1.0), no gene assigned.
- NADH + H+ + 14-methyl-trans-hexa-dec-2-enoyl-ACP -> NAD + 14-methyl-hexa-decanoyl-ACP in the cytosol. 14-methyl-trans-hexa-dec-2-enoyl-ACP:NAD+ oxidoreductase (A-specific) (EC 1.3.1.0), encoded by 1423803_._4_._peg_._2113.
- -> DNA replication in the cytosol. DNA replication, encoded by (1423803_._4_._peg_._2025 or 1423803_._4_._peg_._2067 or 1423803_._4_._peg_._618) and 1423803_._4_._peg_._1387 and 1423803_._4_._peg_._1393 and 1423803_._4_._peg_._1394 and 1423803_._4_._peg_._1404 and 1423803_._4_._peg_._1419 and 1423803_._4_._peg_._1468 and 1423803_._4_._peg_._1593 and 1423803_._4_._peg_._1863 and 1423803_._4_._peg_._1864 and 1423803_._4_._peg_._370 and 1423803_._4_._peg_._511 and 1423803_._4_._peg_._621 and 1423803_._4_._peg_._622 and 1423803_._4_._peg_._625 and 1423803_._4_._peg_._627 and 1423803_._4_._peg_._701 and 1423803_._4_._peg_._707 and 1423803_._4_._peg_._887.
- ATP + Guanidinoethyl methyl phosphate <-> ADP + H+ + N'-Phosphoguanidinoethyl methyl phosphate in the cytosol. ATP:guanidinoethyyl-methyl-phosphate phosphotransferase (EC 2.7.3.7), encoded by 1423803_._4_._peg_._1919.
- ATP + H+ + ribose-5-phosphate <-> ADP + Ribose 1,5-bisphosphate in the cytosol. ATP:D-ribose-5-phosphate 1-phosphotransferase (EC 2.7.1.18), encoded by 1423803_._4_._peg_._1341.
- CMP-N-acetylneuraminate + GT1a <-> CMP + H+ + GQ1 in the cytosol. rxn03463 (EC 2.4.99.8), encoded by 1423803_._4_._peg_._1459.
- Neu5Ac + GT1b <-> H2O + GQ1 in the cytosol. Acylneuraminyl hydrolase (EC 3.2.1.18), encoded by 1423803_._4_._peg_._89.
- H2O + LACT <-> D-Glucose + Galactose in the cytosol. Lactose galactohydrolase (EC 3.2.1.108, 3.2.1.23), encoded by 1423803_._4_._peg_._791 or 1423803_._4_._peg_._1296 or 1423803_._4_._peg_._792 or 1423803_._4_._peg_._1296.
- D-Glucose <-> D-Fructose in the cytosol. D-glucose aldose-ketose-isomerase (EC 5.3.1.5), encoded by 1423803_._4_._peg_._277 or 1423803_._4_._peg_._1355.
- ATP + D-Fructose <-> ADP + H+ + D-fructose-6-phosphate in the cytosol. ATP:D-fructose 6-phosphotransferase (EC 2.7.1.1, 2.7.1.4), encoded by 1423803_._4_._peg_._856.
- ITP + D-fructose-6-phosphate <-> H+ + IDP + D-fructose-1,6-bisphosphate in the cytosol. ITP:D-fructose-6-phosphate 1-phosphotransferase (EC 2.7.1.11), encoded by 1423803_._4_._peg_._1018 or 1423803_._4_._peg_._449.
- UTP + D-fructose-6-phosphate <-> UDP + H+ + D-fructose-1,6-bisphosphate in the cytosol. UTP:D-fructose-6-phosphate 1-phosphotransferase (EC 2.7.1.11), encoded by 1423803_._4_._peg_._1018 or 1423803_._4_._peg_._449.
- ADP + D-fructose-6-phosphate <-> AMP + 2 H+ + D-fructose-1,6-bisphosphate in the cytosol. ADP:D-fructose-6-phosphate 1-phosphotransferase (EC 2.7.1.146), encoded by 1423803_._4_._peg_._343.
- CTP + D-fructose-6-phosphate <-> H+ + CDP + D-fructose-1,6-bisphosphate in the cytosol. CTP:D-fructose-6-phosphate 1-phosphotransferase (EC 2.7.1.11), encoded by 1423803_._4_._peg_._1018 or 1423803_._4_._peg_._449.
- D-glucose-6-phosphate <-> D-fructose-6-phosphate in the cytosol. D-glucose-6-phosphate aldose-ketose-isomerase (EC 5.3.1.9), encoded by 1423803_._4_._peg_._1355.
- H2O + alpha-Methyl-D-glucoside <-> D-Glucose + Methanol in the cytosol. beta-glucosidase (methyl-alpha-D-glucoside) (EC 3.2.1.21), encoded by 1423803_._4_._peg_._89.
- H2O + beta-Methylglucoside <-> D-Glucose + Methanol in the cytosol. beta-glucosidase (EC 3.2.1.21), encoded by 1423803_._4_._peg_._89.
- Maltose + Maltohexaose <-> D-Glucose + Maltoheptaose in the cytosol. Amylomaltase (maltohexaose) (EC 2.4.1.25), encoded by 1423803_._4_._peg_._1959.
- H2O + GA1 <-> Galactose + GA2 in the cytosol. Gal-beta1->3GalNAc-beta1->4Gal-beta1->4Glc-beta1->1'Cer galactohydrolase (EC 3.2.1.23), encoded by 1423803_._4_._peg_._1296.
- H2O + GM2 <-> Neu5Ac + GA2 in the cytosol. rxn06752 (EC 3.2.1.18), encoded by 1423803_._4_._peg_._89.
- Neu5Ac + LacCer <-> H2O + GM3 in the cytosol. rxn06394 (EC 3.2.1.18), encoded by 1423803_._4_._peg_._89.
- H2O + GT1b <-> Neu5Ac + GD1b in the cytosol. rxn03467 (EC 3.2.1.18), encoded by 1423803_._4_._peg_._89.
- Neu5Ac + GM1 <-> H2O + GD1a in the cytosol. rxn06760 (EC 3.2.1.18), encoded by 1423803_._4_._peg_._89.
- CMP-N-acetylneuraminate + GD1a <-> CMP + H+ + GT1b in the cytosol. rxn03185 (EC 2.4.99.8), encoded by 1423803_._4_._peg_._1459.
- CMP-N-acetylneuraminate + GM1 <-> CMP + H+ + GD1b in the cytosol. rxn06759 (EC 2.4.99.8), encoded by 1423803_._4_._peg_._1459.
- ATP + Nucleoside phosphate <-> ADP + NDP in the cytosol. ATP:nucleoside-phosphate phosphotransferase (EC 2.7.4.4), encoded by 1423803_._4_._peg_._1465.
- ATP + 1,2-Diacyl-sn-glycerol ditetradec-7-enoyl <-> ADP + 1,2-ditetradec-7-enoyl-sn-glycerol 3-phosphate in the cytosol. diacylglycerol kinase (n-C14:1) (EC 2.7.1.107), encoded by 1423803_._4_._peg_._1734.
- CTP + 1,2-ditetradec-7-enoyl-sn-glycerol 3-phosphate <-> PPi + H+ + CDP-1,2-ditetradec-7-enoylglycerol in the cytosol. CDP-diacylglycerol synthetase (n-C14:1) (EC 2.7.7.41), encoded by 1423803_._4_._peg_._415.
- NADH + H+ + Menaquinone 8 -> NAD + Menaquinol 8 in the cytosol. NADH dehydrogenase (menaquinone-8 & 0 protons) (EC 1.6.5.3), encoded by 1423803_._4_._peg_._1172.
- NADH + H+ + 2-Demethylmenaquinone 8 -> NAD + 2-Demethylmenaquinol 8 in the cytosol. quinone reductase (EC 1.6.5.2, 1.6.5.3), encoded by 1423803_._4_._peg_._1172.
- ATP + Volemulose <-> ADP + Sedoheptulose 1-phosphate in the cytosol. ATP:sedoheptulose 1-phosphotransferase (EC 2.7.1.3), encoded by 1423803_._4_._peg_._1561.
- NADH + 2 H+ + Riboflavin <-> NAD + Reduced riboflavin in the cytosol. reduced-riboflavin:NAD+ oxidoreductase (EC 1.5.1.30, 1.5.1.41), encoded by 1423803_._4_._peg_._1456.
- NAD + TTP <-> NADP + H+ + dTDP in the cytosol. NAD kinase (dTTP) (EC 2.7.1.23), encoded by 1423803_._4_._peg_._972.
- H2O + gly-pro-L -> Glycine + L-Proline in the cytosol. methionyl aminopeptidase, encoded by (1423803_._4_._peg_._159 or 1423803_._4_._peg_._51) or 1423803_._4_._peg_._1452.
- L-Lactate + Ubiquinone-8 -> Pyruvate + Ubiquinol-8 in the cytosol. lactate oxidation (EC 1.1.2.3), encoded by 1423803_._4_._peg_._1781.
- ATP + 1,2-Diisopentadecanoyl-sn-glycerol <-> ADP + 1,2-diisopentadecanoyl-sn-glycerol 3-phosphate in the cytosol. isopentadecanoyl-Diacylglycerol kinase (EC 2.7.1.107), encoded by 1423803_._4_._peg_._1734.
- CTP + 1,2-diisopentadecanoyl-sn-glycerol 3-phosphate <-> PPi + H+ + CDP-1,2-diisopentadecanoylglycerol in the cytosol. isopentadecanoyl-phosphatidate cytidylyltransferase (EC 2.7.7.41), encoded by 1423803_._4_._peg_._415.
- H2O + H+ + Biuret <-> CO2 + NH3 + Urea in the cytosol. Biuret amidohydrolase (EC 3.5.1.84), encoded by 1423803_._4_._peg_._111 or 1423803_._4_._peg_._353.
- ATP + 1,2-Diacyl-sn-glycerol dioctadec-11-enoyl <-> ADP + 1,2-dioctadec-11-enoyl-sn-glycerol 3-phosphate in the cytosol. diacylglycerol kinase (n-C18:1) (EC 2.7.1.107), encoded by 1423803_._4_._peg_._1734.
- CTP + 1,2-dioctadec-11-enoyl-sn-glycerol 3-phosphate <-> PPi + H+ + CDP-1,2-dioctadec-11-enoylglycerol in the cytosol. CDP-diacylglycerol synthetase (n-C18:1) (EC 2.7.7.41), encoded by 1423803_._4_._peg_._415.
- ATP + 1,2-Diacyl-sn-glycerol dihexadecanoyl <-> ADP + 1,2-dihexadecanoyl-sn-glycerol 3-phosphate in the cytosol. diacylglycerol kinase (n-C16:0) (EC 2.7.1.107), encoded by 1423803_._4_._peg_._1734.
- CTP + 1,2-dihexadecanoyl-sn-glycerol 3-phosphate <-> PPi + H+ + CDP-1,2-dihexadecanoylglycerol in the cytosol. CDP-diacylglycerol synthetase (n-C16:0) (EC 2.7.7.41), encoded by 1423803_._4_._peg_._415.
- NADH + H+ + 14-methyl-trans-pentadec-2-enoyl-ACP -> NAD + 14-methyl-pentadecanoyl-ACP in the cytosol. 14-methyl-trans-pentadec-2-enoyl-ACP:NAD+ oxidoreductase (A-specific) (EC 1.3.1.0), encoded by 1423803_._4_._peg_._2113.
- ATP + NH3 + Undecaprenyl-diphospho-N-acetylmuramoyl-(N-acetylglucosamine)-L-alanyl-D-glutamyl-L-lysyl-D-alanyl-D-alanine -> ADP + Phosphate + H+ + Undecaprenyl-diphospho-N-acetylmuramoyl-(N-acetylglucosamine)-L-alanyl-D-glutaminyl-L-lysyl-D-alanyl-D-alanine in the cytosol. Undecaprenyl-diphospho-N-acetylmuramoyl-(N-acetylglucosamine)- (EC 6.3.1.2), encoded by 1423803_._4_._peg_._1444.
- NADH + H+ + 10-methyl-trans-undec-2-enoyl-ACP -> NAD + 10-methyl-undecanoyl-ACP in the cytosol. 10-methyl-trans-undec-2-enoyl-ACP:NAD+ oxidoreductase (A-specific) (EC 1.3.1.0), encoded by 1423803_._4_._peg_._2113.
- Malonyl-acyl-carrierprotein- + 10-methyl-undecanoyl-ACP -> CO2 + ACP + 12-methyl-3-oxo-tridecanoyl-ACP in the cytosol. 10-methyl-undecanoyl-ACP:malonyl-[acyl-carrier-protein] C-acyltransferase (decarboxylating) (EC 2.3.1.0), encoded by 1423803_._4_._peg_._2103 and 1423803_._4_._peg_._2107.
- NADH + H+ + 6-methyl-trans-hept-2-enoyl-ACP -> NAD + 6-methyl-heptanoyl-ACP in the cytosol. 6-methyl-trans-hept-2-enoyl-ACP:NAD+ oxidoreductase (A-specific) (EC 1.3.1.0), encoded by 1423803_._4_._peg_._2113.
- Malonyl-acyl-carrierprotein- + 6-methyl-heptanoyl-ACP -> CO2 + ACP + 8-methyl-3-oxo-nonanoyl-ACP in the cytosol. 6-methyl-heptanoyl-ACP:malonyl-[acyl-carrier-protein] C-acyltransferase (decarboxylating) (EC 2.3.1.0), encoded by 1423803_._4_._peg_._2103 and 1423803_._4_._peg_._2107.
- H+ + dATP + GMP <-> GDP + dADP in the cytosol. guanylate kinase (GMP:dATP), encoded by 1423803_._4_._peg_._1465.
- NAD + 5beta-Cholestane-3alpha,7alpha,26-triol <-> NADH + H+ + 3alpha,7alpha-Dihydroxy-5beta-cholestan-26-al in the cytosol. rxn03282 (EC 1.1.1.1), encoded by 1423803_._4_._peg_._1279 or 1423803_._4_._peg_._1968 or 1423803_._4_._peg_._2144 or 1423803_._4_._peg_._797 or 1423803_._4_._peg_._813 or 1423803_._4_._peg_._966.
- -> RNA transcription in the cytosol. RNA transcription, encoded by 1423803_._4_._peg_._1379 and 1423803_._4_._peg_._421 and 1423803_._4_._peg_._454 and 1423803_._4_._peg_._455 and 1423803_._4_._peg_._487 and 1423803_._4_._peg_._593 and 1423803_._4_._peg_._594 and 1423803_._4_._peg_._628 and 1423803_._4_._peg_._886.
- H2O + 1-tetradec-7-enoyl-sn-glycerol 3-phosphate -> 2 H+ + Glycerol-3-phosphate + tetradecenoate in the cytosol. Lysophospholipase L1 (2-acylglycerophosphotidate, n-C14:1) (periplasm) (EC 3.1.1.5), encoded by 1423803_._4_._peg_._1981.
- H2O + N-Methylhexanamide <-> Methanamine + Hexanoate in the cytosol. N-Methylhexanamide amidohydrolase (EC 3.5.1.39), encoded by 1423803_._4_._peg_._1218.
- alpha-D-Hexose 1-phosphate <-> alpha-D-Hexose 6-phosphate in the cytosol. alpha-D-Hexose 1-phosphate 1,6-phosphomutase (EC 5.4.2.2), encoded by 1423803_._4_._peg_._1016.
- H2O + Ala-Leu -> L-Alanine + L-Leucine in the cytosol. aminopeptidase (EC 3.4.13.18), encoded by (1423803_._4_._peg_._159 or 1423803_._4_._peg_._51) or 1423803_._4_._peg_._1452.
- 24 CDPglycerol + Diglucosyl-1,2 diisotetradecanoylglycerol <-> 24 CMP + 24 H+ + Isotetradecanoyllipoteichoic acid (n=24), linked, unsubstituted in the cytosol. isotetradecanoyl-lipoteichoic acid synthesis (n=24), linked, unsubstituted (EC 2.7.8.12), encoded by 1423803_._4_._peg_._1088 or 1423803_._4_._peg_._1743.
- 24 ATP + 24 D-Alanine + Isotetradecanoyllipoteichoic acid (n=24), linked, unsubstituted -> 24 PPi + 24 AMP + 48 H+ + Isotetradecanoyllipoteichoic acid (n=24), linked, D-alanine substituted in the cytosol. isotetradecanoyl-lipoteichoic acid synthesis (n=24), unlinked, D-alanine substituted, encoded by 1423803_._4_._peg_._436.
- 24 UDP-glucose + Isotetradecanoyllipoteichoic acid (n=24), linked, unsubstituted <-> 24 UDP + Isotetradecanoyllipoteichoic acid (n=24), linked, glucose substituted in the cytosol. isotetradecanoyl-lipoteichoic acid synthesis (n=24), linked, glucose substituted (EC 2.4.1.52), encoded by 1423803_._4_._peg_._304 or 1423803_._4_._peg_._305.
- H2O + 3',5'-Cyclic nucleotide <-> Nucleoside 5'-phosphate in the cytosol. 3',5'-Cyclic-nucleotide 5'-nucleotidohydrolase (EC 3.1.4.17), encoded by 1423803_._4_._peg_._201.
- NAD + Secondary alcohol <-> NADH + H+ + Ketone in the cytosol. Secondary_alcohol:NAD+ oxidoreductase (EC 1.1.1.1), encoded by 1423803_._4_._peg_._1279 or 1423803_._4_._peg_._1968 or 1423803_._4_._peg_._2144 or 1423803_._4_._peg_._797 or 1423803_._4_._peg_._813 or 1423803_._4_._peg_._966.
- -> Protein biosynthesis in the cytosol. Protein biosynthesis, encoded by (1423803_._4_._peg_._1435 or 1423803_._4_._peg_._680) and 1423803_._4_._peg_._1069 and 1423803_._4_._peg_._1127 and 1423803_._4_._peg_._1197 and 1423803_._4_._peg_._1203 and 1423803_._4_._peg_._1230 and 1423803_._4_._peg_._1375 and 1423803_._4_._peg_._1376 and 1423803_._4_._peg_._1427 and 1423803_._4_._peg_._1428 and 1423803_._4_._peg_._1449 and 1423803_._4_._peg_._1451 and 1423803_._4_._peg_._1469 and 1423803_._4_._peg_._1578 and 1423803_._4_._peg_._1588 and 1423803_._4_._peg_._1589 and 1423803_._4_._peg_._1591 and 1423803_._4_._peg_._1614 and 1423803_._4_._peg_._1740 and 1423803_._4_._peg_._1748 and 1423803_._4_._peg_._1749 and 1423803_._4_._peg_._1773 and 1423803_._4_._peg_._1944 and 1423803_._4_._peg_._2008 and 1423803_._4_._peg_._2015 and 1423803_._4_._peg_._2138 and 1423803_._4_._peg_._328 and 1423803_._4_._peg_._371 and 1423803_._4_._peg_._372 and 1423803_._4_._peg_._409 and 1423803_._4_._peg_._450 and 1423803_._4_._peg_._457 and 1423803_._4_._peg_._458 and 1423803_._4_._peg_._461 and 1423803_._4_._peg_._462 and 1423803_._4_._peg_._463 and 1423803_._4_._peg_._464 and 1423803_._4_._peg_._465 and 1423803_._4_._peg_._466 and 1423803_._4_._peg_._467 and 1423803_._4_._peg_._468 and 1423803_._4_._peg_._469 and 1423803_._4_._peg_._470 and 1423803_._4_._peg_._471 and 1423803_._4_._peg_._472 and 1423803_._4_._peg_._473 and 1423803_._4_._peg_._474 and 1423803_._4_._peg_._475 and 1423803_._4_._peg_._476 and 1423803_._4_._peg_._477 and 1423803_._4_._peg_._478 and 1423803_._4_._peg_._479 and 1423803_._4_._peg_._480 and 1423803_._4_._peg_._484 and 1423803_._4_._peg_._485 and 1423803_._4_._peg_._486 and 1423803_._4_._peg_._488 and 1423803_._4_._peg_._493 and 1423803_._4_._peg_._494 and 1423803_._4_._peg_._514 and 1423803_._4_._peg_._515 and 1423803_._4_._peg_._516 and 1423803_._4_._peg_._606 and 1423803_._4_._peg_._617 and 1423803_._4_._peg_._619 and 1423803_._4_._peg_._667 and 1423803_._4_._peg_._675 and 1423803_._4_._peg_._684 and 1423803_._4_._peg_._685 and 1423803_._4_._peg_._880 and 1423803_._4_._peg_._899 and 1423803_._4_._peg_._903 and 1423803_._4_._peg_._928 and 1423803_._4_._peg_._991.
- ATP + 1,2-Diisohexadecanoyl-sn-glycerol <-> ADP + 1,2-diisohexadecanoyl-sn-glycerol 3-phosphate in the cytosol. isohexadecanoyl-Diacylglycerol kinase (EC 2.7.1.107), encoded by 1423803_._4_._peg_._1734.
- CTP + 1,2-diisohexadecanoyl-sn-glycerol 3-phosphate <-> PPi + H+ + CDP-1,2-diisohexadecanoylglycerol in the cytosol. isohexadecanoyl-phosphatidate cytidylyltransferase (EC 2.7.7.41), encoded by 1423803_._4_._peg_._415.
- H2O + 2-Acyl-sn-glycero-3-phosphoglycerol tetradec-7-enoyl -> H+ + Glycerophosphoglycerol + tetradecenoate in the cytosol. Lysophospholipase L2 (2-acylglycerophosphoglycerol, n-C14:1) (EC 3.1.1.5), encoded by 1423803_._4_._peg_._1981.
- UDP-glucosamine <-> UDP-galactosamine in the cytosol. UDPglucosamine 4-epimerase (EC 5.1.3.16), encoded by 1423803_._4_._peg_._38.
- ATP + Phycite <-> ADP + D-Erythritol 4-phosphate in the cytosol. ATP:erythritol 4-phosphotransferase (EC 2.7.1.27), encoded by 1423803_._4_._peg_._241 or 1423803_._4_._peg_._917.
- hexadecanoyl-acp + Malonyl-acyl-carrierprotein- -> CO2 + ACP + 3-Oxooctodecanoyl-ACP in the cytosol. 3-Oxooctodecanoyl-ACP:malonyl-[acyl-carrier-protein] C-acyltransferase (decarboxylating) (EC 2.3.1.0), encoded by 1423803_._4_._peg_._2103 and 1423803_._4_._peg_._2107.
- H2O + 5-Hydroxyisourate -> CO2 + H+ + (R)-Allantoin in the cytosol. rxn04132, no gene assigned.
- L-Lactate + Menaquinone 8 -> Pyruvate + Menaquinol 8 in the cytosol. L-Lactate dehydrogenase (menaquinone) (EC 1.1.2.3), encoded by 1423803_._4_._peg_._1781.
- ATP + Viomycin <-> ADP + H+ + O-Phosphoviomycin in the cytosol. ATP:viomycin O-phosphotransferase (EC 2.7.1.103), encoded by 1423803_._4_._peg_._1734.
- ATP + 1,2-Dianteisopentadecanoyl-sn-glycerol <-> ADP + 1,2-dianteisopentadecanoyl-sn-glycerol 3-phosphate in the cytosol. anteisopentadecanoyl-Diacylglycerol kinase (EC 2.7.1.107), encoded by 1423803_._4_._peg_._1734.
- CTP + 1,2-dianteisopentadecanoyl-sn-glycerol 3-phosphate <-> PPi + H+ + CDP-1,2-dianteisopentadecanoylglycerol in the cytosol. anteisopentadecanoyl-phosphatidate cytidylyltransferase (EC 2.7.7.41), encoded by 1423803_._4_._peg_._415.
- Phosphate + Trehalose 6-phosphate <-> D-glucose-6-phosphate + beta-D-Glucose 1-phosphate in the cytosol. trehalose 6-phosphate:phosphate b-D-glucosyltransferase (EC 2.4.1.216), encoded by 1423803_._4_._peg_._1015.
- H2O + Se-Adenosylselenohomocysteine <-> Adenosine + Selenohomocysteine in the cytosol. Se-Adenosylselenohomocysteine hydrolase (EC 3.3.1.1), encoded by 1423803_._4_._peg_._1874.
- 24 CDPglycerol + Diglucosyl-1,2 dianteisopentadecanoylglycerol <-> 24 CMP + 24 H+ + Anteisopentadecanoyllipoteichoic acid (n=24), linked, unsubstituted in the cytosol. anteisopentadecanoyl-lipoteichoic acid synthesis (n=24), linked, unsubstituted (EC 2.7.8.12), encoded by 1423803_._4_._peg_._1088 or 1423803_._4_._peg_._1743.
- 24 UDP-glucose + Anteisopentadecanoyllipoteichoic acid (n=24), linked, unsubstituted <-> 24 UDP + Anteisopentadecanoyllipoteichoic acid (n=24), linked, glucose substituted in the cytosol. anteisopentadecanoyl-lipoteichoic acid synthesis (n=24), linked, glucose substituted (EC 2.4.1.52), encoded by 1423803_._4_._peg_._304 or 1423803_._4_._peg_._305.
- 24 ATP + 24 D-Alanine + Anteisopentadecanoyllipoteichoic acid (n=24), linked, unsubstituted -> 24 PPi + 24 AMP + 47 H+ + Anteisopentadecanoyllipoteichoic acid (n=24), linked, D-alanine substituted in the cytosol. anteisopentadecanoyl-lipoteichoic acid synthesis (n=24), unlinked, D-alanine substituted, encoded by 1423803_._4_._peg_._436.
- H2O + 2-Acyl-sn-glycero-3-phosphoethanolamine tetradec-7-enoyl -> H+ + Glycerophosphoethanolamine + tetradecenoate in the cytosol. Lysophospholipase L2 (2-acylglycerophosphoethanolamine, n-C14:1) (EC 3.1.1.5), encoded by 1423803_._4_._peg_._1981.
- ATP + Protein histidine <-> ADP + H+ + Protein N-pros-phosphohistidine in the cytosol. ATP:protein-L-histidine N(pi)-phosphotransferase (EC 2.7.13.1), encoded by 1423803_._4_._peg_._1994.
- CMP-N-acetylneuraminate + GM2 <-> CMP + H+ + GD2 in the cytosol. rxn06750 (EC 2.4.99.8), encoded by 1423803_._4_._peg_._1459.
- Isopentenyldiphosphate + pendp -> PPi + H+ + all-trans-Hexaprenyl diphosphate in the cytosol. PPTT (EC 2.5.1.-, 2.5.1.33), encoded by 1423803_._4_._peg_._507.
- Isopentenyldiphosphate + all-trans-Hexaprenyl diphosphate -> PPi + H+ + all-trans-Heptaprenyl diphosphate in the cytosol. trans-hexaprenyltranstransferase (EC 2.5.1.-, 2.5.1.30), encoded by 1423803_._4_._peg_._507.
- Isopentenyldiphosphate + all-trans-Heptaprenyl diphosphate -> PPi + H+ + Farnesylfarnesylgeraniol in the cytosol. rxn12008 (EC 2.5.1.-), no gene assigned.
- NADH + H+ + 4-methyl-trans-pent-2-enoyl-ACP -> NAD + 4-methyl-pentanoyl-ACP in the cytosol. 4-methyl-trans-pent-2-enoyl-ACP:NAD+ oxidoreductase (A-specific) (EC 1.3.1.0), encoded by 1423803_._4_._peg_._2113.
- Malonyl-acyl-carrierprotein- + 4-methyl-pentanoyl-ACP -> CO2 + ACP + 6-methyl-3-oxo-heptanoyl-ACP in the cytosol. 4-methyl-pentanoyl-ACP:malonyl-[acyl-carrier-protein] C-acyltransferase (decarboxylating) (EC 2.3.1.0), encoded by 1423803_._4_._peg_._2103 and 1423803_._4_._peg_._2107.
- NADH + H+ + 12-methyl-trans-tridec-2-enoyl-ACP -> NAD + 12-methyl-tridecanoyl-ACP in the cytosol. 12-methyl-trans-tridec-2-enoyl-ACP:NAD+ oxidoreductase (A-specific) (EC 1.3.1.0), encoded by 1423803_._4_._peg_._2113.
- Malonyl-acyl-carrierprotein- + 12-methyl-tridecanoyl-ACP -> CO2 + ACP + 14-methyl-3-oxo-pentadecanoyl-ACP in the cytosol. 12-methyl-tridecanoyl-ACP:malonyl-[acyl-carrier-protein] C-acyltransferase (decarboxylating) (EC 2.3.1.0), encoded by 1423803_._4_._peg_._2103 and 1423803_._4_._peg_._2107.
- Protein serine <-> [Protein]-D-serine in the cytosol. [Protein]-L-serine epimerase (EC 5.1.1.16), encoded by 1423803_._4_._peg_._69.
- ADP + ribose-5-phosphate <-> Phosphate + ADPribose in the cytosol. ADP:D-ribose-5-phosphate adenylyltransferase (EC 2.7.7.35), encoded by 1423803_._4_._peg_._542.
- 24 CDPglycerol + Diglucosyl-1,2 diisopentadecanoylglycerol <-> 24 CMP + 24 H+ + Isopentadecanoyllipoteichoic acid (n=24), linked, unsubstituted in the cytosol. isopentadecanoyl-lipoteichoic acid synthesis (n=24), linked, unsubstituted (EC 2.7.8.12), encoded by 1423803_._4_._peg_._1088 or 1423803_._4_._peg_._1743.
- 24 UDP-glucose + Isopentadecanoyllipoteichoic acid (n=24), linked, unsubstituted <-> 24 UDP + Isopentadecanoyllipoteichoic acid (n=24), linked, glucose substituted in the cytosol. isopentadecanoyl-lipoteichoic acid synthesis (n=24), linked, glucose substituted (EC 2.4.1.52), encoded by 1423803_._4_._peg_._304 or 1423803_._4_._peg_._305.
- 24 ATP + 24 D-Alanine + Isopentadecanoyllipoteichoic acid (n=24), linked, unsubstituted -> 24 PPi + 24 AMP + 48 H+ + Isopentadecanoyllipoteichoic acid (n=24), linked, D-alanine substituted in the cytosol. isopentadecanoyl-lipoteichoic acid synthesis (n=24), unlinked, D-alanine substituted, encoded by 1423803_._4_._peg_._436.
- CMP-N-acetylneuraminate + alpha-N-Acetylneuraminyl-2,3-beta-D-galactosyl-R <-> CMP + H+ + alpha-N-Acetylneuraminyl-2,8-alpha-N-acetylneuraminyl-2,3-beta-D- galactosyl-R in the cytosol. CMP-N-acetylneuraminate:alpha-N-acetylneuraminyl-2,3-beta-D-galactoside alpha-2,8-N-acetylneuraminyltransferase (EC 2.4.99.8), encoded by 1423803_._4_._peg_._1459.
- H2O + H+ + L-2-Lysophosphatidylethanolamine -> Glycerophosphoethanolamine + ocdca in the cytosol. Lysophospholipase L1 (2-acylglycerophosphoethanolamine, n-C18:0) (periplasm) (EC 3.1.1.5), encoded by 1423803_._4_._peg_._1981.
- 3-Lysolecithin <-> 2-Lysolecithin in the cytosol. Lysolecithin 2,3-acylmutase (EC 5.4.1.1), encoded by 1423803_._4_._peg_._1908.
- NAD + 3-Hydroxyisobutyrate <-> NADH + H+ + 3-Oxo-2-methylpropanoate in the cytosol. 3-Hydroxy-2-methylpropanoate:NAD+ oxidoreductase (EC 1.1.1.31), encoded by 1423803_._4_._peg_._115.
- NAD + Dihydrolipoamide <-> NADH + H+ + Lipoamide in the cytosol. Dihydrolipoamide:NAD+ oxidoreductase (EC 1.8.1.4), encoded by 1423803_._4_._peg_._357.
- H2O + 2-tetradec-7-enoyl-sn-glycerol 3-phosphate -> 2 H+ + Glycerol-3-phosphate + tetradecenoate in the cytosol. Lysophospholipase L2 (2-acylglycerophosphotidate, n-C14:1) (EC 3.1.1.5), encoded by 1423803_._4_._peg_._1981.
- ATP + 1,2-Diacyl-sn-glycerol didodecanoyl <-> ADP + 1,2-didodecanoyl-sn-glycerol 3-phosphate in the cytosol. diacylglycerol kinase (n-C12:0) (EC 2.7.1.107), encoded by 1423803_._4_._peg_._1734.
- CTP + 1,2-didodecanoyl-sn-glycerol 3-phosphate <-> PPi + H+ + CDP-1,2-didodecanoylglycerol in the cytosol. CDP-diacylglycerol synthetase (n-C12:0) (EC 2.7.7.41), encoded by 1423803_._4_._peg_._415.
- NADH + H+ + 8-methyl-trans-non-2-enoyl-ACP -> NAD + 8-methyl-nonanoyl-ACP in the cytosol. 8-methyl-trans-non-2-enoyl-ACP:NAD+ oxidoreductase (A-specific) (EC 1.3.1.0), encoded by 1423803_._4_._peg_._2113.
- Malonyl-acyl-carrierprotein- + 8-methyl-nonanoyl-ACP -> CO2 + ACP + 10-methyl-3-oxo-undecanoyl-ACP in the cytosol. 8-methyl-nonanoyl-ACP:malonyl-[acyl-carrier-protein] C-acyltransferase (decarboxylating) (EC 2.3.1.0), encoded by 1423803_._4_._peg_._2103 and 1423803_._4_._peg_._2107.
- 24 CDPglycerol + Diglucosyl-1,2 dimyristoylglycerol <-> 24 CMP + 24 H+ + Myristoyllipoteichoic acid (n=24), linked, unsubstituted in the cytosol. myristoyl-lipoteichoic acid synthesis (n=24), linked, unsubstituted (EC 2.7.8.12), encoded by 1423803_._4_._peg_._1088 or 1423803_._4_._peg_._1743.
- 24 ATP + 24 D-Alanine + Myristoyllipoteichoic acid (n=24), linked, unsubstituted -> 24 PPi + 24 AMP + 50 H+ + Myristoyllipoteichoic acid (n=24), linked, D-alanine substituted in the cytosol. myristoyl-lipoteichoic acid synthesis (n=24), unlinked, D-alanine substituted, encoded by 1423803_._4_._peg_._436.
- 24 UDP-glucose + Myristoyllipoteichoic acid (n=24), linked, unsubstituted <-> 24 UDP + Myristoyllipoteichoic acid (n=24), linked, glucose substituted in the cytosol. myristoyl-lipoteichoic acid synthesis (n=24), linked, glucose substituted (EC 2.4.1.52), encoded by 1423803_._4_._peg_._304 or 1423803_._4_._peg_._305.
- ATP + NH3 + Undecaprenyl-diphospho-N-acetylmuramoyl--N-acetylglucosamine-L-ala-D-glu-meso-2-6-diaminopimeloyl-D-ala-D-ala -> ADP + Phosphate + H+ + Undecaprenyl-diphospho-N-acetylmuramoyl-(N-acetylglucosamine)-L-alanyl-D-glutaminyl-meso-2,6-diaminopimeloyl-D-alanyl-D-alanine in the cytosol. Undecaprenyl-diphospho-N-acetylmuramoyl-(N-acetylglucosamine)- (EC 6.3.1.2), encoded by 1423803_._4_._peg_._1444.
- 45 CDPglycerol + N-Acetyl-beta-D-mannosaminyl-1,4-N-acetyl-D- glucosaminyldiphosphoundecaprenol <-> 45 CMP + 45 H+ + Prenol-45n teichoic acid in the cytosol. CDP-glycerol:poly(glycerophosphate) glycerophosphotransferase (EC 2.7.8.12), encoded by (1423803_._4_._peg_._1088 or 1423803_._4_._peg_._1743) and 1423803_._4_._peg_._1745.
- 45 UDP-glucose + Prenol-45n teichoic acid <-> 45 UDP + Prenol-45n teichoic acid-glucose substituted in the cytosol. Poly(glycerol-phosphate) alpha-glucosyltransferase (EC 2.4.1.52), encoded by 1423803_._4_._peg_._304 or 1423803_._4_._peg_._305.
- 45 ATP + 45 D-Alanine + Prenol-45n teichoic acid -> 45 PPi + 45 AMP + 90 H+ + Prenol-45n teichoic acid-alanine substituted in the cytosol. D-alanine-poly(phosphoribitol) ligase (EC 6.1.1.13), encoded by 1423803_._4_._peg_._433 and 1423803_._4_._peg_._434 and 1423803_._4_._peg_._436.
- AMP + Triphosphate <-> ADP + PPi in the cytosol. adenylate kinase (Inorganic triphosphate), encoded by 1423803_._4_._peg_._482.
- H2O + 5-Hydroxyisourate -> CO2 + H+ + Allantoin in the cytosol. rxn04133, no gene assigned.
- 24 CDPglycerol + Diglucosyl-1,2 dipalmitoylglycerol <-> 24 CMP + 24 H+ + Palmitoyllipoteichoic acid (n=24), linked, unsubstituted in the cytosol. palmitoyl-lipoteichoic acid synthesis (n=24), linked, unsubstituted (EC 2.7.8.12), encoded by 1423803_._4_._peg_._1088 or 1423803_._4_._peg_._1743.
- 24 UDP-glucose + Palmitoyllipoteichoic acid (n=24), linked, unsubstituted <-> 24 UDP + Palmitoyllipoteichoic acid (n=24), linked, glucose substituted in the cytosol. palmitoyl-lipoteichoic acid synthesis (n=24), linked, glucose substituted (EC 2.4.1.52), encoded by 1423803_._4_._peg_._304 or 1423803_._4_._peg_._305.
- 24 ATP + 24 D-Alanine + Palmitoyllipoteichoic acid (n=24), linked, unsubstituted -> 24 PPi + 24 AMP + 48 H+ + Palmitoyllipoteichoic acid (n=24), linked, D-alanine substituted in the cytosol. palmitoyl-lipoteichoic acid synthesis (n=24), unlinked, D-alanine substituted, encoded by 1423803_._4_._peg_._436.
- H2O2 + trdrd -> 2 H2O + trdox in the cytosol. hydrogen peroxide reductase (thioredoxin) (EC 1.11.1.-), encoded by Thioredoxin or Thioredoxin.
- NADH + H+ + trans-Octodec-2-enoyl-ACP -> NAD + Octodecanoyl-ACP in the cytosol. trans-Octodec-2-enoyl-ACP:NAD+ oxidoreductase (A-specific) (EC 1.3.1.0), encoded by 1423803_._4_._peg_._2113.
- ATP + 1,2-Diisotetradecanoyl-sn-glycerol <-> ADP + 1,2-diisotetradecanoyl-sn-glycerol 3-phosphate in the cytosol. isotetradecanoyl-Diacylglycerol kinase (EC 2.7.1.107), encoded by 1423803_._4_._peg_._1734.
- CTP + 1,2-diisotetradecanoyl-sn-glycerol 3-phosphate <-> PPi + H+ + CDP-1,2-diisotetradecanoylglycerol in the cytosol. isotetradecanoyl-phosphatidate cytidylyltransferase (EC 2.7.7.41), encoded by 1423803_._4_._peg_._415.
- ATP + 1,2-Diacyl-sn-glycerol ditetradecanoyl <-> ADP + 1,2-ditetradecanoyl-sn-glycerol 3-phosphate in the cytosol. diacylglycerol kinase (n-C14:0) (EC 2.7.1.107), encoded by 1423803_._4_._peg_._1734.
- CTP + 1,2-ditetradecanoyl-sn-glycerol 3-phosphate <-> PPi + H+ + CDP-1,2-ditetradecanoylglycerol in the cytosol. CDP-diacylglycerol synthetase (n-C14:0) (EC 2.7.7.41), encoded by 1423803_._4_._peg_._415.
- 2-Dehydropantoate <-> Formaldehyde + 3-Methyl-2-oxobutanoate in the cytosol. 2-dehydropantoate formaldehyde-lyase (3-methyl-2-oxobutanoate-forming) (EC 2.1.2.11, 4.1.2.12), encoded by 1423803_._4_._peg_._1158.
- ATP + 1,2-Diacyl-sn-glycerol dihexadec-9-enoyl <-> ADP + 1,2-dihexadec-9-enoyl-sn-glycerol 3-phosphate in the cytosol. diacylglycerol kinase (n-C16:1) (EC 2.7.1.107), encoded by 1423803_._4_._peg_._1734.
- CTP + 1,2-dihexadec-9-enoyl-sn-glycerol 3-phosphate <-> PPi + H+ + CDP-1,2-dihexadec-9-enoylglycerol in the cytosol. CDP-diacylglycerol synthetase (n-C16:1) (EC 2.7.7.41), encoded by 1423803_._4_._peg_._415.
- 2 O2 + H2S -> Sulfate + H+ in the cytosol. Hydrogen sulfide oxidation, no gene assigned.
- 2 H2O + 2 Tiglyl-CoA -> O2 + 2 2-Methylbutyryl-CoA in the cytosol. (S)-2-methylbutanoyl-CoA:oxygen 2,3-oxidoreductase (EC 1.3.99.2), no gene assigned.
- UDP-glucose + 1,2-Dianteisoheptadecanoyl-sn-glycerol -> UDP + Monoglucosyl-1,2 dianteisoheptadecanoylglycerol in the cytosol. anteisoheptadecanoyl-UDP-glucosyltransferase (monoglucosyl), no gene assigned.
- UDP-glucose + Monoglucosyl-1,2 dianteisoheptadecanoylglycerol -> UDP + Diglucosyl-1,2 dianteisoheptadecanoylglycerol in the cytosol. anteisoheptadecanoyl-UDP-glucosyltransferase (diglucosyl), no gene assigned.
- 24 CDPglycerol + Diglucosyl-1,2 dianteisoheptadecanoylglycerol <-> 24 CMP + 24 H+ + Anteisoheptadecanoyllipoteichoic acid (n=24), linked, unsubstituted in the cytosol. anteisoheptadecanoyl-lipoteichoic acid synthesis (n=24), linked, unsubstituted (EC 2.7.8.12), encoded by 1423803_._4_._peg_._1088 or 1423803_._4_._peg_._1743.
- 24 UDP-glucose + Anteisoheptadecanoyllipoteichoic acid (n=24), linked, unsubstituted <-> 24 UDP + Anteisoheptadecanoyllipoteichoic acid (n=24), linked, glucose substituted in the cytosol. anteisoheptadecanoyl-lipoteichoic acid synthesis (n=24), linked, glucose substituted (EC 2.4.1.52), encoded by 1423803_._4_._peg_._304 or 1423803_._4_._peg_._305.
- 24 ATP + 24 D-Alanine + Anteisoheptadecanoyllipoteichoic acid (n=24), linked, unsubstituted -> 24 PPi + 24 AMP + 48 H+ + Anteisoheptadecanoyllipoteichoic acid (n=24), linked, D-alanine substituted in the cytosol. anteisoheptadecanoyl-lipoteichoic acid synthesis (n=24), unlinked, D-alanine substituted, encoded by 1423803_._4_._peg_._436.
- 24 UDP-N-acetylglucosamine + Anteisoheptadecanoyllipoteichoic acid (n=24), linked, unsubstituted -> 24 UDP + Anteisoheptadecanoyllipoteichoic acid (n=24), linked, N-acetyl-D-glucosamine in the cytosol. anteisoheptadecanoyl-lipoteichoic acid synthesis (n=24), linked, N-acetylglucosamine substituted (EC 2.7.8.-), no gene assigned.
- UDP-glucose + 1,2-Diisoheptadecanoyl-sn-glycerol -> UDP + Monoglucosyl-1,2 diisoheptadecanoylglycerol in the cytosol. isoheptadecanoyl-UDP-glucosyltransferase (monoglucosyl), no gene assigned.
- UDP-glucose + Monoglucosyl-1,2 diisoheptadecanoylglycerol -> UDP + Diglucosyl-1,2 diisoheptadecanoylglycerol in the cytosol. isoheptadecanoyl-UDP-glucosyltransferase (diglucosyl), no gene assigned.
- 24 CDPglycerol + Diglucosyl-1,2 diisoheptadecanoylglycerol <-> 24 CMP + 24 H+ + Isoheptadecanoyllipoteichoic acid (n=24), linked, unsubstituted in the cytosol. isoheptadecanoyl-lipoteichoic acid synthesis (n=24), linked, unsubstituted (EC 2.7.8.12), encoded by 1423803_._4_._peg_._1088 or 1423803_._4_._peg_._1743.
- 24 UDP-glucose + Isoheptadecanoyllipoteichoic acid (n=24), linked, unsubstituted <-> 24 UDP + Isoheptadecanoyllipoteichoic acid (n=24), linked, glucose substituted in the cytosol. isoheptadecanoyl-lipoteichoic acid synthesis (n=24), linked, glucose substituted (EC 2.4.1.52), encoded by 1423803_._4_._peg_._304 or 1423803_._4_._peg_._305.
- 24 ATP + 24 D-Alanine + Isoheptadecanoyllipoteichoic acid (n=24), linked, unsubstituted -> 24 PPi + 24 AMP + 48 H+ + Isoheptadecanoyllipoteichoic acid (n=24), linked, D-alanine substituted in the cytosol. isoheptadecanoyl-lipoteichoic acid synthesis (n=24), unlinked, D-alanine substituted, encoded by 1423803_._4_._peg_._436.
- 24 UDP-N-acetylglucosamine + Isoheptadecanoyllipoteichoic acid (n=24), linked, unsubstituted -> 24 UDP + Isoheptadecanoyllipoteichoic acid (n=24), linked, N-acetyl-D-glucosamine in the cytosol. isoheptadecanoyl-lipoteichoic acid synthesis (n=24), linked, N-acetylglucosamine substituted (EC 2.7.8.-), no gene assigned.
- H2O + Adenosine 3-5-bisphosphate -> Phosphate + AMP in the cytosol. Adenosine 3',5'-bisphosphate 3'-phosphohydrolase (EC 3.1.3.7), no gene assigned.
- O2 + 2-Octaprenyl-6-methoxyphenol -> H2O + 2-Octaprenyl-6-methoxy-1,4-benzoquinone in the cytosol. 2-octaprenyl-6-methoxyphenol hydroxylase, no gene assigned.
- UDP-glucose + 1,2-Diacyl-sn-glycerol dioctadecanoyl -> UDP + Monoglucosyl-1,2 distearoylglycerol in the cytosol. stearoyl-UDP-glucosyltransferase (monoglucosyl), no gene assigned.
- UDP-glucose + Monoglucosyl-1,2 distearoylglycerol -> UDP + Diglucosyl-1,2 distearoylglycerol in the cytosol. stearoyl-UDP-glucosyltransferase (diglucosyl), no gene assigned.
- 24 CDPglycerol + Diglucosyl-1,2 distearoylglycerol <-> 24 CMP + 24 H+ + Stearoyllipoteichoic acid (n=24), linked, unsubstituted in the cytosol. stearoyl-lipoteichoic acid synthesis (n=24), linked, unsubstituted (EC 2.7.8.12), encoded by 1423803_._4_._peg_._1088 or 1423803_._4_._peg_._1743.
- 24 UDP-glucose + Stearoyllipoteichoic acid (n=24), linked, unsubstituted <-> 24 UDP + Stearoyllipoteichoic acid (n=24), linked, glucose substituted in the cytosol. stearoyl-lipoteichoic acid synthesis (n=24), linked, glucose substituted (EC 2.4.1.52), encoded by 1423803_._4_._peg_._304 or 1423803_._4_._peg_._305.
- 24 ATP + 24 D-Alanine + Stearoyllipoteichoic acid (n=24), linked, unsubstituted -> 24 PPi + 24 AMP + 48 H+ + Stearoyllipoteichoic acid (n=24), linked, D-alanine substituted in the cytosol. stearoyl-lipoteichoic acid synthesis (n=24), unlinked, D-alanine substituted, encoded by 1423803_._4_._peg_._436.
- 24 UDP-N-acetylglucosamine + Stearoyllipoteichoic acid (n=24), linked, unsubstituted -> 24 UDP + Stearoyllipoteichoic acid (n=24), linked, N-acetyl-D-glucosamine in the cytosol. stearoyl-lipoteichoic acid synthesis (n=24), linked, N-acetylglucosamine substituted (EC 2.7.8.-), no gene assigned.
- O2 + 2 2-Octaprenylphenol -> 2 2-Octaprenyl-6-hydroxyphenol in the cytosol. 2-octaprenylphenol hydroxylase, no gene assigned.
- H2O + 30 UDP-glucose + 30 UDP-N-acetyl-D-galactosamine -> 30 UDP + 30 H+ + 30 UMP + tcam in the cytosol. TECA4S, no gene assigned.
- S-Adenosyl-L-methionine + Phospholipid olefinic fatty acid <-> S-Adenosyl-homocysteine + H+ + Phospholipid methylene fatty acid in the cytosol. S-Adenosyl-L-methionine:unsaturated-phospholipid methyltransferase (methenylating) (EC 2.1.1.16), encoded by 1423803_._4_._peg_._52.
- S-Adenosyl-homocysteine + H+ + Menaquinone 7 -> S-Adenosyl-L-methionine + 2dmmq7 in the cytosol. S-adenosylmethione:2-demthylmenaquinone methyltransferase (menaquinone 7), no gene assigned.
- NADH + CO2 + PPi + H+ + 2dmmq7 -> NAD + 1-4-Dihydroxy-2-naphthoate + all-trans-Heptaprenyl diphosphate in the cytosol. 1,4-dihydroxy-2-naphthoate octaprenyltransferase, no gene assigned.